# Biosynthesis of various siderophores - Pseudomonas putida W619
KEGG pathway ppw00975
Organism: Pseudomonas putida W619 (Prokaryotes > Bacteria > other Gammaproteobacteria > Pseudomonas)
The steps and any description are KEGG's general ones. This genome's genes are matched to them by orthology.
Class: Metabolism > Biosynthesis of other secondary metabolites

## Reactions
N6-Hydroxy-L-lysine => N6-Acetyl-N6-hydroxy-L-lysine. Acetyl-CoA + N6-Hydroxy-L-lysine <=> CoA + N6-Acetyl-N6-hydroxy-L-lysine (R03168, EC 2.3.1.102). Catalysed by acetyl CoA:N6-hydroxylysine acetyl transferase: PputW619_3564.
Links L-Aspartate 4-semialdehyde and L-2,4-Diaminobutanoate. L-Glutamate + L-Aspartate 4-semialdehyde <=> 2-Oxoglutarate + L-2,4-Diaminobutanoate (R06977, EC 2.6.1.76). Catalysed by diaminobutyrate-2-oxoglutarate transaminase: PputW619_3548.
